Ubiquinone and other terpenoid-quinone biosynthesis in Streptococcus agalactiae LMG 15094
Subsystem of AGORA2 Streptococcus agalactiae LMG 15094, a genome-scale metabolic model of Streptococcus agalactiae LMG 15094, version 2.01. It holds 20 reactions and 2 genes.

reaction | equation | compartment | EC | gene rule | PMID
Chorismate pyruvate lyase | chorismate => 4-hydroxybenzoate + Pyruvate | cytosol | 4.1.3.40 | - | -
Hydroxybenzoate octaprenyltransferase | 4-hydroxybenzoate + all-trans-Octaprenyl diphosphate => 3-Octaprenyl-4-hydroxybenzoate + Diphosphate | cytosol | 2.5.1.39 | - | -
Octaprenyl-hydroxybenzoate decarboxylase | 3-Octaprenyl-4-hydroxybenzoate + H+ => 2-Octaprenylphenol + CO2 | cytosol | 4.1.1.- | - | -
2-Octaprenylphenol hydroxylase (anaerobic) | 2-Octaprenylphenol + 2 ATP + 3 H2O + NAD+ => 2-Octaprenyl-6-hydroxyphenol + 2 ADP + 3 H+ + NADH + 2 phosphate | cytosol | - | - | -
2-octaprenyl-6-hydroxyphenol methylase | 2-Octaprenyl-6-hydroxyphenol + S-Adenosyl-L-methionine => 2-Octaprenyl-6-methoxyphenol + S-Adenosyl-L-homocysteine + H+ | cytosol | 2.1.1.222, 2.1.1.64 | - | -
2-octaprenyl-6-methoxyphenol hydroxylase (anaerobic) | 2-Octaprenyl-6-methoxyphenol + 2 ATP + 3 H2O + NAD+ => 2-Octaprenyl-6-methoxy-1,4-benzoquinol + 2 ADP + 3 H+ + NADH + 2 phosphate | cytosol | 1.14.13.- | - | -
2-Octaprenyl-6-methoxy-benzoquinol methylase | 2-Octaprenyl-6-methoxy-1,4-benzoquinol + S-Adenosyl-L-methionine => 2-Octaprenyl-3-methyl-6-methoxy- 1,4-benzoquinol + S-Adenosyl-L-homocysteine + H+ | cytosol | 2.1.1.201 | - | -
2-Octaprenyl-3-methyl-6-methoxy-1,4-benzoquinol hydroxylase (anaerobic) | 2-Octaprenyl-3-methyl-6-methoxy- 1,4-benzoquinol + 2 ATP + 3 H2O + NAD+ => 2-Octaprenyl-3-methyl-5-hydroxy-6-methoxy-1,4-benzoquinol + 2 ADP + 3 H+ + NADH + 2 phosphate | cytosol | 1.14.13.- | - | -
3-Dimethylubiquinonol 3-methyltransferase | 2-Octaprenyl-3-methyl-5-hydroxy-6-methoxy-1,4-benzoquinol + S-Adenosyl-L-methionine => S-Adenosyl-L-homocysteine + H+ + Ubiquinol-8 | cytosol | 2.1.1.64 | - | -
S-adenosylmethione:2-demthylmenaquinone methyltransferase (menaquinone 7), reversed | S-Adenosyl-L-homocysteine + H+ + Menaquinone 7 => 2-Demethylmenaquinone 7 + S-Adenosyl-L-methionine | cytosol | 2.1.1.163 | - | -
1,4-dihydroxy-2-naphthoate polyprenyltransferase | 2-Demethylmenaquinone 7 + CO2 + NADH + Diphosphate => 1,4-Dihydroxy-2-naphthoate + all-trans-Heptaprenyl diphosphate + NAD+ | cytosol | 2.5.1.74 | - | -
1,4-dihydroxy-2-naphthoate octaprenyltransferase (EC 2.5.1.74) | 1,4-Dihydroxy-2-naphthoate + Phytyl diphosphate <=> CO2 + Demethylphylloquinone + H+ + Diphosphate | cytosol | 2.5.1.74 | QOR44_RS08485 | -
1,4-dihydroxy-2-naphthoate octaprenyltransferase | 1,4-Dihydroxy-2-naphthoate + all-trans-Octaprenyl diphosphate => 2-Demethylmenaquinone 8 + CO2 + H+ + Diphosphate | cytosol | - | 1154823.3.1769.peg | -
S-adenosylmethione:2-demthylmenaquinone methyltransferase (menaquinone 8) | 2-Demethylmenaquinone 8 + S-Adenosyl-L-methionine => S-Adenosyl-L-homocysteine + H+ + Menaquinone 8 | cytosol | - | - | -
1,4-dihydroxy-2-naphthoate octaprenyltransferase | 1,4-Dihydroxy-2-naphthoate + H+ + all-trans-Octaprenyl diphosphate => 2-Demethylmenaquinol 8 + CO2 + Diphosphate | cytosol | 2.5.1.74 | QOR44_RS08485 | -
2 succinyl 6 hydroxy 2 4 cyclohexadiene 1 carboxylate synthase | 2-Oxoglutarate + H+ + Isochorismate <=> 2-Succinyl-6-hydroxy-2,4-cyclohexadiene-1-carboxylate + CO2 + Pyruvate | cytosol | 4.2.99.20, 2.2.1.9 | - | -
O-succinylbenzoate-CoA synthase | 2-Succinyl-6-hydroxy-2,4-cyclohexadiene-1-carboxylate => H2O + o-Succinylbenzoate | cytosol | 4.2.1.- | - | -
o-succinylbenzoate-CoA ligase | ATP + CoA + o-Succinylbenzoate => AMP + Diphosphate + O-Succinylbenzoyl-CoA | cytosol | 6.2.1.26 | - | -
naphthoate synthase | O-Succinylbenzoyl-CoA => CoA + 1,4-Dihydroxy-2-naphthoate | cytosol | 4.1.3.36 | - | -
isochorismate synthase | chorismate <=> Isochorismate | cytosol | 5.4.99.6 | - | -